A KEGG organism pathway
Organism: Streptomyces chengbuensis (Prokaryotes > Bacteria > Actinomycetota > Streptomyces)
The steps and any description are KEGG's general ones. This genome's genes are matched to them by orthology.

[Reaction sequence 1]
Step 1: D-Fructose 6-phosphate => D-Glucosamine 6-phosphate. L-Glutamine + D-Fructose 6-phosphate <=> L-Glutamate + D-Glucosamine 6-phosphate (R00768, EC 2.6.1.16). Catalysed by glutamine---fructose-6-phosphate transaminase (isomerizing): glmS (QRN89_12475), glmS (QRN89_20900), QRN89_23100.
Step 2: D-Glucosamine 6-phosphate => alpha-D-Glucosamine 1-phosphate. alpha-D-Glucosamine 1-phosphate <=> D-Glucosamine 6-phosphate (R02060, EC 5.4.2.10). Catalysed by phosphoglucosamine mutase: glmM (QRN89_20865).
Step 3: alpha-D-Glucosamine 1-phosphate => N-Acetyl-alpha-D-glucosamine 1-phosphate. Acetyl-CoA + alpha-D-Glucosamine 1-phosphate <=> CoA + N-Acetyl-alpha-D-glucosamine 1-phosphate (R05332, EC 2.3.1.157). Catalysed by bifunctional UDP-N-acetylglucosamine pyrophosphorylase / glucosamine-1-phosphate N-acetyltransferase: glmU (QRN89_14215).
Step 4: N-Acetyl-alpha-D-glucosamine 1-phosphate => UDP-N-acetyl-alpha-D-glucosamine. UTP + N-Acetyl-alpha-D-glucosamine 1-phosphate <=> Diphosphate + UDP-N-acetyl-alpha-D-glucosamine (R00416, EC 2.7.7.23). Catalysed by bifunctional UDP-N-acetylglucosamine pyrophosphorylase / glucosamine-1-phosphate N-acetyltransferase: glmU.
Step 5: UDP-N-acetyl-alpha-D-glucosamine => UDP-N-acetyl-3-(1-carboxyvinyl)-D-glucosamine. Phosphoenolpyruvate + UDP-N-acetyl-alpha-D-glucosamine <=> UDP-N-acetyl-3-(1-carboxyvinyl)-D-glucosamine + Orthophosphate (R00660, EC 2.5.1.7). Catalysed by UDP-N-acetylglucosamine 1-carboxyvinyltransferase: murA (QRN89_13280), QRN89_26700.
Step 6: UDP-N-acetyl-3-(1-carboxyvinyl)-D-glucosamine => UDP-N-acetylmuramate. UDP-N-acetylmuramate + NAD+ <=> UDP-N-acetyl-3-(1-carboxyvinyl)-D-glucosamine + NADH + H+ (R03191, EC 1.3.1.98). Catalysed by UDP-N-acetylmuramate dehydrogenase: QRN89_20575. Alternatively: UDP-N-acetylmuramate + NADP+ <=> UDP-N-acetyl-3-(1-carboxyvinyl)-D-glucosamine + NADPH + H+ (R03192, EC 1.3.1.98). Catalysed by UDP-N-acetylmuramate dehydrogenase: QRN89_20575.

[Reaction sequence 2]
Step 1: alpha-D-Glucose => alpha-D-Glucose 6-phosphate. ATP + alpha-D-Glucose <=> ADP + alpha-D-Glucose 6-phosphate (R01786, EC 2.7.1.2). Catalysed by glucokinase: QRN89_04070, QRN89_08880, QRN89_15915, QRN89_28455, QRN89_35050. Alternatively: Polyphosphate + alpha-D-Glucose <=> Polyphosphate + alpha-D-Glucose 6-phosphate (R02189, EC 2.7.1.63). Catalysed by polyphosphate glucokinase: QRN89_22355.
Step 2: alpha-D-Glucose 6-phosphate => D-Glucose 1-phosphate. D-Glucose 1-phosphate <=> alpha-D-Glucose 6-phosphate (R00959, EC 5.4.2.2). Catalysed by phosphoglucomutase: pgm (QRN89_33230).
Step 3: D-Glucose 1-phosphate => UDP-glucose. UTP + D-Glucose 1-phosphate <=> Diphosphate + UDP-glucose (R00289, EC 2.7.7.9). Catalysed by UTP--glucose-1-phosphate uridylyltransferase: galU (QRN89_14515).

[Reaction sequence 3]
Step 1: D-Fructose 6-phosphate <=> D-Mannose 6-phosphate. D-Mannose 6-phosphate <=> D-Fructose 6-phosphate (R00772, EC 5.3.1.8). Catalysed by mannose-6-phosphate isomerase: manA (QRN89_13640).
Step 2: D-Mannose 6-phosphate <=> D-Mannose 1-phosphate (R01818, EC 5.4.2.8). Catalysed by phosphomannomutase: QRN89_13655, QRN89_21735; mannose-1-phosphate guanylyltransferase / phosphomannomutase: QRN89_04970.
Step 3: D-Mannose 1-phosphate => GDP-mannose. GTP + D-Mannose 1-phosphate <=> Diphosphate + GDP-mannose (R00885, EC 2.7.7.13). Catalysed by mannose-1-phosphate guanylyltransferase: QRN89_13705; mannose-1-phosphate guanylyltransferase / phosphomannomutase: QRN89_04970.

[Reaction sequence 4]
Step 1: alpha-D-Galactose => alpha-D-Galactose 1-phosphate. ATP + alpha-D-Galactose <=> ADP + alpha-D-Galactose 1-phosphate (R01092, EC 2.7.1.6). Catalysed by galactokinase: galK (QRN89_01475).
Step 2: alpha-D-Galactose 1-phosphate => UDP-alpha-D-galactose. UDP-glucose + alpha-D-Galactose 1-phosphate <=> D-Glucose 1-phosphate + UDP-alpha-D-galactose (R00955, EC 2.7.7.12). Catalysed by UDPglucose--hexose-1-phosphate uridylyltransferase: galT (QRN89_01465).

[Reaction sequence 5]
Step 1: GDP-mannose => GDP-4-dehydro-6-deoxy-D-mannose. GDP-mannose <=> GDP-4-dehydro-6-deoxy-D-mannose + H2O (R00888, EC 4.2.1.47). Catalysed by GDPmannose 4,6-dehydratase: gmd (QRN89_28185).
Step 2: GDP-4-dehydro-6-deoxy-D-mannose => GDP-L-fucose. GDP-L-fucose + NADP+ <=> GDP-4-dehydro-6-deoxy-D-mannose + NADPH + H+ (R05692, EC 1.1.1.271). Catalysed by GDP-L-fucose synthase: QRN89_28175.

[Reaction sequence 6 (genes listed for only part of it)]
Step 1: dTDP-4-oxo-6-deoxy-D-glucose => dTDP-3,4-dioxo-2,6-dideoxy-D-glucose. dTDP-4-oxo-6-deoxy-D-glucose <=> dTDP-3,4-dioxo-2,6-dideoxy-D-glucose + H2O (R05518, EC 4.2.1.159). Catalysed by dTDP-4-dehydro-6-deoxy-alpha-D-glucopyranose 2,3-dehydratase: QRN89_14720.
Step 2: dTDP-3,4-dioxo-2,6-dideoxy-D-glucose => dTDP-3-oxo-2,6-dideoxy-D-glucose. Reaction R08927. No gene is listed for this step.
Step 3: dTDP-3-oxo-2,6-dideoxy-D-glucose <=> dTDP-2,6-dideoxy-D-kanosamine (R08928). Catalysed by dTDP-3-amino-2,3,6-trideoxy-4-keto-D-glucose/dTDP-3-amino-3,4,6-trideoxy-alpha-D-glucose/dTDP-2,6-dideoxy-D-kanosamine transaminase: QRN89_14785.
Step 4: dTDP-2,6-dideoxy-D-kanosamine => dTDP-D-angolosamine. Reaction R08929. No gene is listed for this step.

[Reaction sequence 7 (genes listed for only part of it)]
Step 1: D-Glucose 1-phosphate => dTDP-glucose. dTTP + D-Glucose 1-phosphate <=> Diphosphate + dTDP-glucose (R02328, EC 2.7.7.24). Catalysed by glucose-1-phosphate thymidylyltransferase: QRN89_14830.
Step 2: dTDP-glucose => dTDP-4-oxo-6-deoxy-D-glucose. dTDP-glucose <=> dTDP-4-oxo-6-deoxy-D-glucose + H2O (R06513, EC 4.2.1.46). Catalysed by dTDP-glucose 4,6-dehydratase: rfbB (QRN89_14835), QRN89_19300, QRN89_28250.
Step 3: dTDP-4-oxo-6-deoxy-D-glucose => dTDP-4-dehydro-beta-L-rhamnose. Reaction R06514. No gene is listed for this step.
Step 4: dTDP-4-dehydro-beta-L-rhamnose => dTDP-L-rhamnose. Reaction R02777. No gene is listed for this step.

[Further reactions]
N-Acetyl-D-mannosamine 6-phosphate => N-Acetylneuraminate 9-phosphate. N-Acetylneuraminate 9-phosphate + Orthophosphate <=> N-Acetyl-D-mannosamine 6-phosphate + Phosphoenolpyruvate + H2O (R04435, EC 2.5.1.56). Catalysed by N-acetylneuraminate synthase: QRN89_21585.
dTDP-3,4-dioxo-2,6-dideoxy-D-glucose => dTDP-3-amino-2,3,6-trideoxy-4-keto-D-glucose. dTDP-3,4-dioxo-2,6-dideoxy-D-glucose + L-Glutamate <=> dTDP-3-amino-2,3,6-trideoxy-4-keto-D-glucose + 2-Oxoglutarate (R06631, EC 2.6.1.-). Catalysed by dTDP-3-amino-2,3,6-trideoxy-4-keto-D-glucose/dTDP-3-amino-3,4,6-trideoxy-alpha-D-glucose/dTDP-2,6-dideoxy-D-kanosamine transaminase: QRN89_14785.
UDP-N-acetyl-alpha-D-glucosamine => UDP-N-acetyl-2-amino-2-deoxy-D-glucuronate. UDP-N-acetyl-alpha-D-glucosamine + 2 NAD+ + H2O <=> UDP-N-acetyl-2-amino-2-deoxy-D-glucuronate + 2 NADH + 2 H+ (R00421, EC 1.1.1.136). Catalysed by UDP-N-acetyl-D-glucosamine dehydrogenase: QRN89_21050.
UDP-2-acetamido-3-amino-2,3-dideoxy-alpha-D-glucuronate => UDP-2,3-diacetamido-2,3-dideoxy-alpha-D-glucuronate. Acetyl-CoA + UDP-2-acetamido-3-amino-2,3-dideoxy-alpha-D-glucuronate <=> CoA + UDP-2,3-diacetamido-2,3-dideoxy-alpha-D-glucuronate (R10100, EC 2.3.1.201). Catalysed by UDP-2-acetamido-3-amino-2,3-dideoxy-glucuronate N-acetyltransferase: QRN89_11625.
dTDP-3-oxo-4,6-dideoxy-D-glucose => dTDP-3-amino-3,4,6-trideoxy-D-glucose. dTDP-3-oxo-4,6-dideoxy-D-glucose + L-Glutamate <=> dTDP-3-amino-3,4,6-trideoxy-D-glucose + 2-Oxoglutarate (R06426, EC 2.6.1.106). Catalysed by dTDP-3-amino-2,3,6-trideoxy-4-keto-D-glucose/dTDP-3-amino-3,4,6-trideoxy-alpha-D-glucose/dTDP-2,6-dideoxy-D-kanosamine transaminase: QRN89_14785.
1,6-Anhydro-N-acetyl-beta-muramate => N-Acetylmuramic acid 6-phosphate. ATP + 1,6-Anhydro-N-acetyl-beta-muramate + H2O <=> ADP + N-Acetylmuramic acid 6-phosphate (R12755, EC 2.7.1.170). Catalysed by anhydro-N-acetylmuramic acid kinase: QRN89_32985.
N-Acetyl-D-mannosamine => N-Acetylneuraminate. N-Acetylneuraminate + Orthophosphate <=> N-Acetyl-D-mannosamine + Phosphoenolpyruvate + H2O (R01804, EC 2.5.1.56). Catalysed by N-acetylneuraminate synthase: QRN89_21585.
UDP-glucose => UDP-glucuronate. UDP-glucose + H2O + 2 NAD+ <=> UDP-glucuronate + 2 NADH + 2 H+ (R00286, EC 1.1.1.22). Catalysed by UDPglucose 6-dehydrogenase: QRN89_13770, QRN89_19270.
UDP-N-acetyl-alpha-D-glucosamine <=> UDP-N-acetyl-D-mannosamine (R00420, EC 5.1.3.14). Catalysed by UDP-N-acetylglucosamine 2-epimerase (non-hydrolysing): wecB (QRN89_11635).
UDP-glucose <=> UDP-alpha-D-galactose (R00291, EC 5.1.3.2). Catalysed by UDP-glucose 4-epimerase: galE (QRN89_01470), galE (QRN89_11650), QRN89_19870, galE (QRN89_31115).
D-Glucose 1-phosphate => ADP-glucose. ATP + D-Glucose 1-phosphate <=> Diphosphate + ADP-glucose (R00948, EC 2.7.7.27). Catalysed by glucose-1-phosphate adenylyltransferase: glgC (QRN89_31645).
dTDP-6-deoxy-beta-L-talose <=> dTDP-L-rhamnose (R10279, EC 5.1.3.25). Catalysed by dTDP-L-rhamnose 4-epimerase: QRN89_27945.
alpha-D-Glucose 6-phosphate <=> D-Fructose 6-phosphate (R13199, EC 5.3.1.9). Catalysed by glucose-6-phosphate isomerase: pgi (QRN89_07855).
D-Fructose => D-Fructose 6-phosphate. ATP + D-Fructose <=> ADP + D-Fructose 6-phosphate (R00760, EC 2.7.1.4). Catalysed by fructokinase: QRN89_07920.

This pathway is Biosynthesis of nucleotide sugars - Streptomyces chengbuensis.
KEGG pathway sche01250
Class: Pathway map

[Modules complete in this genome]
UDP-Glc biosynthesis, Glc => UDP-Glc (M00549)
UDP-Gal biosynthesis, Gal => UDP-Gal (M00554)
UDP-GlcNAc biosynthesis, prokaryotes, Fru-6P => UDP-GlcNAc (M00909)
UDP-MurNAc biosynthesis, Fru-6P => UDP-MurNAc (M00995)
GDP-L-Fuc biosynthesis, GDP-Man => GDP-L-Fuc (M01016)
GDP-Man biosynthesis, Fru-6P => GDP-Man (M01000)
